One subsystem of 1343064.4 (emmamglass/PATHGENN), a genome-scale metabolic model of Staphylococcus aureus subsp. aureus ST772-MRSA-V: 16 reactions and 21 genes.
The model file names no subsystems; reactions are grouped by the subsystem or pathway that their identifiers have in BiGG, VMH, KEGG or MetaCyc, so a group may be only a fragment of its pathway.
The model names genes by KEGG entries, such as tth:TT_C0815. These are probably homologs, not this organism's own genes.

1. Phsophatidyl-L-serine carboxy-lyase, EC 4.1.1.65
   ps_BS + H+ ⇌ Phosphatidylethanolamine + CO2  (cytosol)
   Genes: tth:TT_C0815 or lst:LSS_02669 or lbl:LBL_1850

2. Phosphatidylethanolamine Ethanolaminephosphohydrolase, EC 3.1.4.3
   H2O + Phosphatidylethanolamine ⇌ Phosphoethanolamine + H+ + 1,2-Diacyl-sn-glycerol  (cytosol)
   Genes: sam:MW1940 or suf:SARLGA251_18220

3. Phosphatidylglycerol cholinephosphohydrolase, EC 3.1.4.3
   Phosphatidylglycerol + H2O ⇌ H+ + Glycerol-3-phosphate + 1,2-Diacyl-sn-glycerol  (cytosol)
   Genes: sam:MW1940 or suf:SARLGA251_18220

4. CDPdiacylglycerol:sn-glycerol-3-phosphate 3-phosphatidyltransferase, EC 2.7.8.5
   Glycerol-3-phosphate + CDP-diacylglycerol ⇌ CMP + Phosphatidylglycerophosphate + H+  (cytosol)
   Genes: sau:SA1126

5. Phosphatidylglycerophosphate phosphohydrolase, EC 3.1.3.27
   H2O + Phosphatidylglycerophosphate ⇌ Phosphate + Phosphatidylglycerol  (cytosol)
   Genes: pit:PIN17_A0288

6. cardiolipin synthase, EC 2.7.8.-
   2 Phosphatidylglycerol ⇌ Glycerol + Cardiolipin  (cytosol)
   Genes: sau:SA1891 or sah:SaurJH1_1406

7. RXN-6841, EC 1.1.5.3, 1.1.99.5
   FAD + Glycerol-3-phosphate ⇌ Glycerone-phosphate + FADH2  (cytosol)
   Genes: sau:SA1142

8. 1.1.1.8-RXN, EC 1.1.1.94
   NAD + Glycerol-3-phosphate ⇌ NADH + H+ + Glycerone-phosphate  (cytosol)
   Genes: sab:SAB1336c

9. Glycerol-3-Phosphate Dehydrogenase (Nad(P)+)-(Nadp), EC 1.1.1.94
   NADP + Glycerol-3-phosphate ⇌ NADPH + H+ + Glycerone-phosphate  (cytosol)
   Genes: sab:SAB1336c

10. CTP:sn-glycerol-3-phosphate cytidylyltransferase, EC 2.7.7.39
   CTP + Glycerol-3-phosphate ⇌ CDPglycerol + PPi  (cytosol)
   Genes: sau:SA0597

11. Geranylgeranyl Diphosphate:Sn-Glyceryl Phosphate Geranylgeranyltransferase, EC 2.5.1.41
   Geranylgeranyl diphosphate + Glycerol-3-phosphate → sn-3-O-(Geranylgeranyl)glycerol 1-phosphate + PPi + H+  (cytosol)
   Genes: mez:Mtc_2486

12. Phosphatidylethanolamine phosphatidohydrolase, EC 3.1.4.4
   H2O + Phosphatidylethanolamine ⇌ H+ + Aminoethanol + 1,2-diacyl-sn-glycerol 3-phosphate  (cytosol)
   Genes: tbd:Tbd_1474

13. CTP:phosphatidate cytidyltransferase, EC 2.7.7.41
   1,2-diacyl-sn-glycerol 3-phosphate + CTP ⇌ PPi + CDP-diacylglycerol  (cytosol)
   Genes: sau:SA1104

14. Phosphatidylcholine phosphatidohydrolase, EC 3.1.4.4
   Lecithin + H2O ⇌ H+ + Choline + 1,2-diacyl-sn-glycerol 3-phosphate  (cytosol)
   Genes: tbd:Tbd_1474

15. Glycerophosphodiester phosphodiesterase (Glycerophosphoethanolamine), EC 3.1.4.2, 3.1.4.46
   Glycerophosphoethanolamine + H2O → Aminoethanol + H+ + Glycerol-3-phosphate  (cytosol)
   Genes: saun:SAKOR_01042 or sau:SA0820 or suz:MS7_0214 or bcf:bcf_13095 or sac:SACOL1770 or sau:SA0036

16. Sn-Glycero-3-Phosphocholine Glycerophosphohydrolase, EC 3.1.4.2, 3.1.4.46
   Glycerophosphocholine + H2O → Choline + H+ + Glycerol-3-phosphate  (cytosol)
   Genes: saun:SAKOR_01042 or sau:SA0820 or suz:MS7_0214 or bcf:bcf_13095 or sac:SACOL1770 or sau:SA0036

Genes: tth:TT_C0815, lst:LSS_02669, lbl:LBL_1850, sau:SA1126, sau:SA1142, saun:SAKOR_01042, sau:SA0820, suz:MS7_0214, bcf:bcf_13095, sac:SACOL1770, sau:SA0036, sau:SA1891, sah:SaurJH1_1406, sau:SA1104, sau:SA0597, mez:Mtc_2486, pit:PIN17_A0288, sam:MW1940, suf:SARLGA251_18220, sab:SAB1336c, tbd:Tbd_1474

Subsystem: Glycerophospholipid metabolism